One subsystem of Shewanella_sp_A9_bc55_testmultiplegenomes (TheMEMOLab/SalmonMicrobialGenomeAtlas_SMGA), a genome-scale metabolic model of an organism or community that the file does not name: 6 reactions and 15 genes.
The model file names no subsystems; reactions are grouped by the subsystem or pathway that their identifiers have in BiGG, VMH, KEGG or MetaCyc, so a group may be only a fragment of its pathway.

1. acetaldehyde NAD plus oxidoreductase CoA acetylating, EC 1.2.1.10
   NAD+ + CoA + Acetaldehyde <-> H+ + NADH + Acetyl-CoA  (cytosol)
   Genes: (Shewanella_sp._A9_bc55__testmultiplegenomes.RAST.CDS.3565 or Shewanella_sp._A9_bc55__testmultiplegenomes.RAST.CDS.622 or Shewanella_sp._A9_bc55__testmultiplegenomes.RAST.CDS.4314 or Shewanella_sp._A9_bc55__testmultiplegenomes.RAST.CDS.506 or Shewanella_sp._A9_bc55__testmultiplegenomes.RAST.CDS.612) or Shewanella_sp._A9_bc55__testmultiplegenomes.RAST.CDS.622

2. L Phenylalanine 2 oxoglutarate aminotransferase, EC 2.6.1.1, 2.6.1.5, 2.6.1.57
   2-Oxoglutarate + L-Phenylalanine <-> L-Glutamate + Phenylpyruvate  (cytosol)
   Genes: Shewanella_sp._A9_bc55__testmultiplegenomes.RAST.CDS.559 or Shewanella_sp._A9_bc55__testmultiplegenomes.RAST.CDS.994 or (Shewanella_sp._A9_bc55__testmultiplegenomes.RAST.CDS.720 or Shewanella_sp._A9_bc55__testmultiplegenomes.RAST.CDS.721 or Shewanella_sp._A9_bc55__testmultiplegenomes.RAST.CDS.559)

3. Phenylpyruvate oxygen oxidoreductase hydroxylating decarboxylating, EC 1.13.11.27
   O2 + Phenylpyruvate -> CO2 + 2-Hydroxyphenylacetate  (cytosol)
   Genes: Shewanella_sp._A9_bc55__testmultiplegenomes.RAST.CDS.359

4. L Phenylalanine tetrahydrobiopterin oxygen oxidoreductase 4 hydroxylating, EC 1.14.16.1
   O2 + L-Phenylalanine + Tetrahydrobiopterin -> H2O + L-Tyrosine + 6,7-Dihydrobiopterin  (cytosol)
   Genes: Shewanella_sp._A9_bc55__testmultiplegenomes.RAST.CDS.4656

5. R02601, EC 4.2.1.80
   H2O + 2-Oxopent-4-enoate -> 4-Hydroxy-2-oxopentanoate  (cytosol)
   Genes: Shewanella_sp._A9_bc55__testmultiplegenomes.RAST.CDS.2921

6. S 3 hydroxyacyl CoA NAD plus oxidoreductase, EC 1.1.1.157, 1.1.1.35
   4 H+ + NAD+ + (3S)-3-Hydroxyadipyl-CoA <-> NADH + 3-Oxoadipyl-CoA  (cytosol)
   Genes: Shewanella_sp._A9_bc55__testmultiplegenomes.RAST.CDS.1113 or Shewanella_sp._A9_bc55__testmultiplegenomes.RAST.CDS.1114 or Shewanella_sp._A9_bc55__testmultiplegenomes.RAST.CDS.3108

Subsystem: Phenylalanine metabolism